Lipopolysaccharide biosynthesis in Mycobacterium avium subsp paratuberculosis K 10
Subsystem of AGORA2 Mycobacterium avium subsp paratuberculosis K 10, a genome-scale metabolic model of Mycobacterium avium subsp paratuberculosis K 10, version 2.01. It holds 4 reactions and 5 genes.
Reactions are grouped by the subsystem they have in other AGORA2 strains.

1. D-glycero-D-manno-heptose 1,7-bisphosphate phosphatase (GMHEPPA), EC 3.1.3.82, 3.1.3.83
   D-Glycero-D-manno-heptose 1,7-bisphosphate + Water -> D-Glycero-D-manno-heptose 1-phosphate + hydrogenphosphate  (cytoplasm)
   Genes: MAP_RS04745
   MetaNetX MNXR2786

2. heptosyltransferase II (LPS core synthesis) (HEPT2), EC 2.4.1.-
   ADP-L-glycero-D-manno-heptose + heptosyl-kdo2-lipidA -> ADP + proton + heptosyl-heptosyl-kdo2-lipidA  (cytoplasm)
   Genes: MAP_RS16720
   MetaNetX MNXR2942

3. 3-deoxy-manno-octulosonate cytidylyltransferase (KDOCT2), EC 2.7.7.38
   CTP + 3-Deoxy-D-manno-2-octulosonate -> CMP-3-deoxy-D-manno-octulosonate + Diphosphate  (cytoplasm)
   Genes: WP_003875107.1 or MAP_RS15065
   MetaNetX MNXR69298

4. dTDP-4-dehydrorhamnose reductase, reversible (TDPDRRr), EC 1.1.1.133
   dTDP-4-dehydro-6-deoxy-L-mannose(2-) + proton + Nicotinamide adenine dinucleotide phosphate - reduced <-> dTDP-L-rhamnose + Nicotinamide adenine dinucleotide phosphate  (cytoplasm)
   Genes: MAP_RS17380 or MAP_RS17380
   MetaNetX MNXR69950